Gut microbiome atlas model msp_0537: Exchange and demand reactions
Organism: Alistipes sp. An31A & Marseille-P5061 & UBA1813 (metagenomic species pangenome msp_0537)
130 reactions.

Boundary reactions, boundary, both ways: Cl-; Cu2+; Mg; Ca2+; H2O; Fe2+; fe3; L-Alanine; L-Arginine; L-Asparagine; L-Aspartate; L-Cysteine; L-Glutamate; L-Glutamine; L-Histidine; L-Isoleucine; L-Leucine; L-Lysine; L-Methionine; L-Phenylalanine; L-Threonine; L-Tryptophan; L-Tyrosine; L-Valine; Glycine; L-Proline; Mn2+; Co2+; Folate; H+; Zn2+; L-Serine.

Boundary reactions, boundary, closed by default: Sulfate; NH3; Nitrite; O2; H2S; Amylotriose; BIOT; Cytidine; Cytosine; D-Alanine; Deoxyguanosine; Deoxyinosine; Deoxyuridine; D-Serine; GLUM; Glycerol; GSH; Guanine; Homocysteine; L-Inositol; Ornithine; PPi; XAN; 5'-Deoxyadenosine; Calomide; Carnosine; Cbl; Cys-Gly; Glycolaldehyde; Maltohexaose; Methanol; N-Acetyl-D-glucosamine; Putrescine; Sorbitol; Spermidine; Taurine; Thiamin; TRHL; Oxidized glutathione; Adenine; Nicotinamide; D-Glutamate; Siroheme; Menaquinone 7; 2-Demethylmenaquinone 8; Menaquinone 8; Ubiquinone-8; ABEE; Neu5Ac; Nicotinamide ribonucleotide; 1,2-Diacyl-sn-glycerol dioctadecanoyl; L-Fucose; Arabinan; Amylose; H2O2; Sulfite.

Boundary reactions, boundary, leaves the system: Biomass; Butyrate; D-Lactate; Ethanol; Formate; Propionate; CO2; Acetate; Succinate; (S,S)-2,3-Butanediol; Acetaldehyde; Choline; Acetoacetate; Formaldehyde; Fumarate; indol; Isovaleric acid.

Boundary reactions, boundary, enters the system: Phosphate; D-Glucose; Adenosine; AMP; Deoxyadenosine; Deoxycytidine; D-Ribose; Heme; HYXN; Inosine; LACT; L-Arabinose; Maltose; Niacin; Pyridoxal; Riboflavin; Sucrose; Thyminose; Uracil; Uridine; PAN; D-Fructose; D-Mannose; beta D-Galactose; Starch.